One subsystem of 2702.152 (emmamglass/bacterialvaginosis_interactions), a genome-scale metabolic model of Gardnerella vaginalis: 8 reactions and 5 genes.
The model file names no subsystems; reactions are grouped by the subsystem or pathway that their identifiers have in BiGG, VMH, KEGG or MetaCyc, so a group may be only a fragment of its pathway.
Gene identifiers with a prefix, such as gvh:HMPREF9231_1112, appear to be sequence matches in KEGG and can belong to other species.

reaction | equation | compartment | EC | gene rule | PMID
Dihydroneopterin Aldolase | Dihydroneopterin <-> Glycolaldehyde + 6-hydroxymethyl dihydropterin | cytosol | 4.1.2.25 | gvh:HMPREF9231_1112 | -
2-amino-4-hydroxy-6-hydroxymethyldihydropteridine diphosphokinase | 6-hydroxymethyl dihydropterin + ATP <-> 2-Amino-4-hydroxy-6-hydroxymethyl-7-8-dihydropteridinediphosphate + AMP + 2 H+ | cytosol | 2.7.6.3 | gvh:HMPREF9231_1112 | -
Aminodeoxychorismate Synthase | L-Glutamine + Chorismate <-> ADC + L-Glutamate | cytosol | 2.6.1.85 | hco:LOKO_02855 or rha:RHA1_ro06665 | -
7,8-dihydrofolate synthetase | Dihydropteroate + ATP + L-Glutamate -> ADP + Phosphate + H+ + Dihydrofolate | cytosol | 6.3.2.12, 6.3.2.17 | gvg:HMPREF0421_21186 | -
Gtp 8,9-Hydrolase | H2O + GTP -> Formamidopyrimidine nucleoside triphosphate + H+ | cytosol | 3.5.4.16 | ful:C4N20_06915 | -
Formamidopyrimidine Nucleoside Triphosphate Amidohydrolase | H2O + Formamidopyrimidine nucleoside triphosphate <-> Formate + 2,5-Diaminopyrimidine nucleoside triphosphate + H+ | cytosol | 3.5.4.16 | ful:C4N20_06915 | -
2,5-Diaminopyrimidine Nucleoside Triphosphate Mutase | 2,5-Diaminopyrimidine nucleoside triphosphate <-> 2,5-Diamino-6-(5'-triphosphoryl-3',4'-trihydroxy-2'-oxopentyl)- amino-4-oxopyrimidine | cytosol | 3.5.4.16 | ful:C4N20_06915 | -
2-Amino-4-Hydroxy-6-(Erythro-1,2,3-Trihydroxypropyl) Dihydropteridine Triphosphate Hydrolase | 2,5-Diamino-6-(5'-triphosphoryl-3',4'-trihydroxy-2'-oxopentyl)- amino-4-oxopyrimidine -> 7,8-Dihydroneopterin 3'-triphosphate + H2O | cytosol | 3.5.4.16 | ful:C4N20_06915 | -

Subsystem: Folate biosynthesis